P1_A2 (Mvgnu/glyclact): Fatty Acid Degradation
Organism: an organism or community that the file does not name
3 reactions and 1 gene.
The model file names no subsystems; reactions are grouped by the subsystem or pathway that their identifiers have in BiGG, VMH, KEGG or MetaCyc, so a group may be only a fragment of its pathway.

1. Acyl-CoA dehydrogenase (hexanoyl-CoA) (ACOAD2), EC 1.3.1.44
   H+ + Trans-Hex-2-enoyl-CoA + NADH <-> Hexanoyl-CoA (n-C6:0CoA) + NAD+  (cytosol)
   Genes: AJJDEDNH_00885
   MetaNetX MNXR95308

2. Acyl-CoA dehydrogenase (octanoyl-CoA) (ACOAD3), EC 1.3.99.3
   NAD+ + Octanoyl-CoA (n-C8:0CoA) <-> H+ + NADH + Trans-Oct-2-enoyl-CoA  (cytosol)
   Genes: AJJDEDNH_00885
   MetaNetX MNXR95310

3. Acyl-CoA dehydrogenase (tetradecanoyl-CoA) (ACOAD6), EC 1.3.99.3
   NAD+ + Tetradecanoyl-CoA (n-C14:0CoA) <-> H+ + NADH + Trans-Tetradec-2-enoyl-CoA  (cytosol)
   Genes: AJJDEDNH_00885
   MetaNetX MNXR95315